Lactobacillus murinus strain UBA7190 (Tjmoutinho/Lactobacillus): genome-scale metabolic model of Ligilactobacillus murinus
File 1622.19.xml in the GitHub repository Tjmoutinho/Lactobacillus.

The model has 921 reactions, 993 metabolites and 404 genes. Metabolites by compartment: cytosol 901, extracellular 92.
The model file names no subsystems; reactions are grouped by the subsystem or pathway that their identifiers have in BiGG, VMH, KEGG or MetaCyc, so a group may be only a fragment of its pathway.

Subsystems (reactions, genes):
- Reactions with no subsystem: 253, 146
- Transport: 95, 71
- Exchange and demand reactions: 93, 0
- Purine metabolism: 51, 42
- Pyrimidine metabolism: 35, 30
- Glycolysis / Gluconeogenesis: 22, 27
- Galactose metabolism: 18, 13
- Fatty acid biosynthesis: 17, 3
- Porphyrin and chlorophyll metabolism: 17, 4
- Glycine, serine and threonine metabolism: 16, 18
- Amino sugar and nucleotide sugar metabolism: 15, 16
- Ubiquinone and other terpenoid-quinone biosynthesis: 12, 4
- Pentose phosphate pathway: 12, 14
- Starch and sucrose metabolism: 11, 9
- Glycerophospholipid metabolism: 10, 7
- Pantothenate and CoA biosynthesis: 9, 4
- Arginine and proline metabolism: 9, 6
- Pentose and glucuronate interconversions: 9, 10
- Alanine, aspartate and glutamate metabolism: 9, 9
- Nicotinate and nicotinamide metabolism: 9, 7
- Propanoate metabolism: 8, 10
- One carbon pool by folate: 8, 5
- Peptidoglycan biosynthesis: 7, 5
- Lysine biosynthesis: 7, 4
- Cysteine and methionine metabolism: 7, 7
- Vitamin B6 metabolism: 7, 6
- Naphthalene degradation: 7, 4
- Primary bile acid biosynthesis: 6, 5
- Anthocyanin biosynthesis: 6, 1
- Terpenoid backbone biosynthesis: 6, 7
- Fructose and mannose metabolism: 5, 4
- Sphingolipid metabolism: 4, 4
- Glutathione metabolism: 4, 4
- Geraniol degradation: 4, 2
- Retinol metabolism: 4, 4
- Pyruvate metabolism: 4, 6
- Valine, leucine and isoleucine degradation: 3, 1
- Butanoate metabolism: 3, 2
- Streptomycin biosynthesis: 3, 4
- Drug metabolism - cytochrome P450: 3, 3
- Histidine metabolism: 3, 3
- Thiamine metabolism: 3, 3
- Glycerolipid metabolism: 3, 5
- D-Glutamine and D-glutamate metabolism: 3, 2
- Limonene and pinene degradation: 2, 1
- beta-Alanine metabolism: 2, 3
- Taurine and hypotaurine metabolism: 2, 4
- Inositol phosphate metabolism: 2, 1
- Riboflavin metabolism: 2, 1
- Ether lipid metabolism: 2, 1
- Polycyclic aromatic hydrocarbon degradation: 2, 1
- Lysine degradation: 2, 1
- Chloroalkane and chloroalkene degradation: 2, 3
- Glyoxylate and dicarboxylate metabolism: 2, 3
- Fatty Acid Degradation: 2, 3
- Tryptophan metabolism: 2, 1
- D-Alanine metabolism: 2, 2
- Carotenoid biosynthesis: 2, 3
- Folate biosynthesis: 2, 1
- superpathway of chorismate metabolism: 2, 0
- glycine betaine biosynthesis IV (from glycine): 2, 0
- S-adenosyl-L-methionine cycle I: 1, 1
- Methane metabolism: 1, 3
- Phosphonate and phosphinate metabolism: 1, 1
- Phenylalanine metabolism: 1, 1
- L-proline biosynthesis II (from arginine): 1, 1
- poly(ribitol phosphate) wall teichoic acid biosynthesis I (B. subtilis): 1, 1
- fructan biosynthesis: 1, 1
- glycerol degradation I: 1, 2
- citrate lyase activation: 1, 1
- Clavulanic acid biosynthesis: 1, 2
- Lipoic acid metabolism: 1, 2
- succinoglycan biosynthesis: 1, 1
- Ascorbate and aldarate metabolism: 1, 1
- Flavone and flavonol biosynthesis: 1, 1
- rubber biosynthesis: 1, 1
- Nitrogen metabolism: 1, 1
- sophoraflavanone G biosynthesis: 1, 1
- glycerol degradation V: 1, 3
- heterolactic fermentation: 1, 1
- ATP biosynthesis: 1, 5
- Carbon fixation in photosynthetic organisms: 1, 1
- Lipopolysaccharide biosynthesis: 1, 1
- aerobic respiration I (cytochrome c): 1, 1
- dibenzothiophene desulfurization: 1, 1
- lactose degradation II: 1, 2
- Cyanoamino acid metabolism: 1, 1
- Metabolism of xenobiotics by cytochrome P450: 1, 3
- Benzoate degradation: 1, 1
- L-methionine salvage from L-homocysteine: 1, 1
- vicianin bioactivation: 1, 1
- L-lysine biosynthesis V: 1, 1
- Atrazine degradation: 1, 2
- Drug metabolism - other enzymes: 1, 2
- C5-Branched dibasic acid metabolism: 1, 1
- Tyrosine metabolism: 1, 3
- sedoheptulose bisphosphate bypass: 1, 3
- Glycosphingolipid biosynthesis - ganglio series: 1, 2
- pentose phosphate pathway (oxidative branch) I: 1, 1
- 2'-deoxymugineic acid phytosiderophore biosynthesis: 1, 1
- superpathway of pentose and pentitol degradation: 1, 1
- enterobacterial common antigen biosynthesis: 1, 0
- superpathway of ergosterol biosynthesis I: 1, 0
- Steroid biosynthesis: 1, 0
- L-isoleucine degradation I: 1, 0
- trehalose biosynthesis I: 1, 0
- Synthesis and degradation of ketone bodies: 1, 0
- L-leucine degradation I: 1, 0

Biomass reaction GramPositiveBiomass auto biomass: 41.2914 ATP + 0.00793966 NAD + 0.00793966 NADP + 0.00793966 CoA + 0.00793966 FAD + 0.00793966 Pyridoxal phosphate + 0.00793966 S-Adenosyl-L-methionine + 0.261005 L-Glutamate + 0.00793966 Heme + 0.00793966 Mn2+ + 0.409331 Glycine + 0.00793966 Zn2+ + 0.267561 L-Alanine + 0.0424026 GTP + 0.323695 L-Lysine + 0.148326 L-Aspartate + 0.00793966 GSH + 0.00793966 Sulfate + 0.193398 L-Arginine + 0.0261242 CTP + 0.261005 L-Glutamine + 0.216753 L-Serine + 0.00793966 TPP + 0.00793966 Cu2+ + 0.113498 L-Methionine + 0.0282247 UTP + 0.00793966 Ca2+ + 0.0544956 L-Tryptophan + 0.176189 L-Phenylalanine + 41.257 H+ + 0.11104 L-Tyrosine + 0.056954 L-Cysteine + 0.00793966 Tetrahydrofolate + 0.00793966 Cl- + 0.34746 L-Leucine + 0.0161956 dATP + 0.00793966 Putrescine + 0.0819482 L-Histidine + 0.161028 L-Proline + 0.148326 L-Asparagine + 0.00793966 Co2+ + 0.307716 L-Valine + 0.186842 L-Threonine + 0.00793966 Calomide + 0.00793966 10-Formyltetrahydrofolate + 0.00793966 K+ + 0.00793966 Riboflavin + 0.0106806 dGTP + 0.00793966 Mg + 0.00793966 Spermidine + 0.270429 L-Isoleucine + 0.00793966 5-Methyltetrahydrofolate + 0.0106806 dCTP + 0.0161956 TTP + 0.00793966 Siroheme + 0.00180606 Bactoprenyl diphosphate + 0.00793966 Fe2+ + 0.00793966 fe3 + 0.00180606 tcam + 0.00793966 ACP + 0.00793966 2-Demethylmenaquinone 8 + 0.00793966 Menaquinone 8 + 0.00858713 phosphatidylethanolamine dioctadecanoyl + 0.00858713 Phosphatidylglycerol dioctadecanoyl + 0.00793966 Ubiquinone-8 + 0.00180606 Peptidoglycan polymer (n subunits) + 0.00180606 glycerol teichoic acid (n=45), linked, unsubstituted + 0.00180606 glycerol teichoic acid (n=45), linked, D-ala substituted + 0.00180606 glycerol teichoic acid (n=45), linked, glucose substituted + 0.00858713 Diisoheptadecanoylphosphatidylethanolamine + 0.00858713 Dianteisoheptadecanoylphosphatidylethanolamine + 0.00858713 Diisoheptadecanoylphosphatidylglycerol + 0.00858713 Dianteisoheptadecanoylphosphatidylglycerol + 0.00180606 Stearoyllipoteichoic acid (n=24), linked, unsubstituted + 0.00180606 Isoheptadecanoyllipoteichoic acid (n=24), linked, unsubstituted + 0.00180606 Anteisoheptadecanoyllipoteichoic acid (n=24), linked, unsubstituted + 0.00180606 Stearoyllipoteichoic acid (n=24), linked, glucose substituted + 0.00180606 Isoheptadecanoyllipoteichoic acid (n=24), linked, glucose substituted + 0.00180606 Anteisoheptadecanoyllipoteichoic acid (n=24), linked, glucose substituted + 0.00180606 Stearoyllipoteichoic acid (n=24), linked, N-acetyl-D-glucosamine + 0.00180606 Isoheptadecanoyllipoteichoic acid (n=24), linked, N-acetyl-D-glucosamine + 0.00180606 Anteisoheptadecanoyllipoteichoic acid (n=24), linked, N-acetyl-D-glucosamine + 0.00180606 Stearoyllipoteichoic acid (n=24), linked, D-alanine substituted + 0.00180606 Isoheptadecanoyllipoteichoic acid (n=24), linked, D-alanine substituted + 0.00180606 Anteisoheptadecanoyllipoteichoic acid (n=24), linked, D-alanine substituted + 0.00858713 Stearoylcardiolipin (B. subtilis) + 0.00858713 Isoheptadecanoylcardiolipin (B. subtilis) + 0.00858713 Anteisoheptadecanoylcardiolipin (B. subtilis) + Protein biosynthesis + DNA replication + RNA transcription => 45.354 H2O + 41.257 ADP + 41.2491 Phosphate + 0.184899 PPi + 0.00793966 Dimethylbenzimidazole + 0.00793966 Cobinamide + Biomass + 0.00793966 apo-ACP + 0.00722423 Peptidoglycan polymer (n-1 subunits)